Mus musculus (BaloniLab/iMiceBrain): Aminosugar metabolism
Organism: Mus musculus
31 reactions and 28 genes.

reaction | equation | compartment | EC | gene rule | PMID
N-acetylgalactosamine kinase | ATP + N-Acetyl-D-Galactosamine → ADP + H+ + N-Acetyl-D-Galactosamine 1-Phosphate | cytoplasm | 2.7.1.157, 2.7.1.162 | - | -
UDP-N-acetylgalactosamine diphosphorylase | H+ + N-Acetyl-D-Galactosamine 1-Phosphate + Uridine-5'-TrIphosphate → Diphosphate + Uridine-5'-Diphosphate-N-Acetyl-D-Galactosamine | cytoplasm | 2.7.7.83 | - | -
UDP-N-acetylglucosamine 4-epimerase | Uridine-5'-Diphosphate-N-Acetyl-Alpha-D-Glucosamine ⇌ Uridine-5'-Diphosphate-N-Acetyl-D-Galactosamine | cytoplasm | 5.1.3.2, 5.1.3.7 | Gale | -
N-acetylgalactosamine kinase (ITP) | N-Acetyl-D-Galactosamine + Iinosine-5'-Triphosphate → H+ + N-Acetyl-D-Galactosamine 1-Phosphate + Inosine-5'-Diphosphate | cytoplasm | - | - | -
N-Acetylneuraminate 9-phosphate pyruvate-lyase (pyruvate-phosphorylating) | H2O + Phosphoenolpyruvate + D-Mannose 6-Phosphate → Orthophosphate + 2-Keto-3-Deoxy-D-Glycero-D-Galactononic Acid 9-Phosphate | cytoplasm | - | Nans | -
2-keto-3deoxy-D-glycero-D-galactononic acid phosphohydrolase | H2O + 2-Keto-3-Deoxy-D-Glycero-D-Galactononic Acid 9-Phosphate → Orthophosphate + 2-Keto-3-Deoxy-D-Glycero-D-Galactononic Acid | cytoplasm | - | - | -
CHTNASE | 2 H2O + Chitin → 3 N-Acetyl-D-Glucosamine | cytoplasm | - | Chia1 or Mansc1 or Chit1 | -
N-acetylglucosamine kinase | ATP + N-Acetyl-D-Glucosamine → ADP + H+ + N-Acetyl-D-Glucosamine 6-Phosphate | cytoplasm | 2.7.1.59 | Nagk | -
Phosphoacetylglucosamine mutase | N-Acetyl-D-Glucosamine 6-Phosphate ⇌ N-Acetyl-D-Glucosamine 1-Phosphate | cytoplasm | 5.4.2.3 | Pgm3 | -
UDP-N-acetylglucosamine diphosphorylase | H+ + N-Acetyl-D-Glucosamine 1-Phosphate + Uridine-5'-TrIphosphate → Diphosphate + Uridine-5'-Diphosphate-N-Acetyl-Alpha-D-Glucosamine | cytoplasm | 2.7.7.23 | Uap1 or Uap1l1 | -
UDP-N-acetyl-D-glucosamine 2-epimerase (Hydrolysis) | H2O + Uridine-5'-Diphosphate-N-Acetyl-Alpha-D-Glucosamine → H+ + Uridine Diphosphate + N-Acetyl-D-Mannosamine | cytoplasm | 3.2.1.183, 5.1.3.14, 5.1.3.7 | Gne | -
N-Acetylneuraminate lyase | N-Acetylneuraminate ⇌ Pyruvate + N-Acetyl-D-Mannosamine | cytoplasm | 4.1.3.3 | - | -
N-acetyl-D-mannosamine kinase | ATP + N-Acetyl-D-Mannosamine → ADP + H+ + N-Acetyl-D-Mannosamine 6-Phosphate | cytoplasm | 2.7.1.60 | Gne or Nagk | -
N-Acetylneuraminate 9-phosphate pyruvate-lyase (pyruvate-phosphorylating) | H2O + N-Acetyl-D-Mannosamine 6-Phosphate + Phosphoenolpyruvate → Orthophosphate + N-Acetylneuraminate 9-Phosphate | cytoplasm | 2.5.1.57 | Nans | -
N-Acetylneuraminate 9-phosphate phosphohydrolase | H2O + N-Acetylneuraminate 9-Phosphate → Orthophosphate + N-Acetylneuraminate | cytoplasm | 3.1.3.29 | Nanp or Acp5 or Acp6 | -
CTP:N-acylneuraminate cytidylyltransferase | N-Acetylneuraminate + Cytidine-5'-Triphosphate → Diphosphate + Cytidine-5'-Monophosphate-N-Acetyl-Beta-Neuraminate | cytoplasm | 2.7.7.43 | Cmas | -
CMP-N-acetylneuraminate,ferrocytochrome-b5:oxygen oxidoreductase | Oxygen + 2 H+ + Cytidine-5'-Monophosphate-N-Acetyl-Beta-Neuraminate + 2 Ferrocytochrome b5 → H2O + CMP-N-glycoloylneuraminate + 2 Ferricytochrome b5 | cytoplasm | - | Cmas | -
CTP:N-glycoloylneuraminate cytidylyltransferase | Cytidine-5'-Triphosphate + NeuNGc ⇌ Diphosphate + CMP-N-glycoloylneuraminate | cytoplasm | - | Cmas | -
N-acetylneuraminate,ferrocytochrome-b5:oxygen oxidoreductase | Oxygen + 2 H+ + N-Acetylneuraminate + 2 Ferrocytochrome b5 → H2O + 2 Ferricytochrome b5 + NeuNGc | cytoplasm | - | Cmas | -
N-acetylglucosamine 2-epimerase | N-Acetyl-D-Glucosamine ⇌ N-Acetyl-D-Mannosamine | cytoplasm | 5.1.3.8 | Renbp | -
N-acetylglucosamine-6-phosphate deacetylase | H2O + N-Acetyl-D-Glucosamine 6-Phosphate → D-Glucosamine-6-Phosphate + Acetate | cytoplasm | 3.5.1.25 | Amdhd2 | -
N acetylglucosamine 6 phosphate synthase | Acetyl Coenzyme A + D-Glucosamine-6-Phosphate → H+ + N-Acetyl-D-Glucosamine 6-Phosphate + CoA | cytoplasm | 2.3.1.4 | Gnpnat1 | -
Glucosamine-6-phosphate deaminase | H2O + D-Glucosamine-6-Phosphate → Ammonium + D-Fructose 6-Phosphate | cytoplasm | 3.5.99.6 | Gnpda2 or Gnpda1 | -
Glutamine-fructose-6-phosphate transaminase | L-Glutamine + D-Fructose 6-Phosphate → L-Glutamate + D-Glucosamine-6-Phosphate | cytoplasm | 2.6.1.16 | Gfpt1 or Gfpt2 | -
CMP sialic acid synthase, nuclear | N-Acetylneuraminate + Cytidine-5'-Triphosphate → Cytidine-5'-Monophosphate-N-Acetyl-Beta-Neuraminate + Diphosphate | nucleus | 2.7.7.43 | Cmas | -
Hexokinase (D-glucosamine:ATP) | ATP + D-Glucosamine → ADP + H+ + D-Glucosamine-6-Phosphate | cytoplasm | 2.7.1.1, 2.7.1.8 | Gck or Hk2 or Hk1 or Hkdc1 or Hk3 | -
UDP-N-acetyl-D-glucosamine 2-epimerase Aminosugars metabolism EC:5.1.3.14 | H2O + Uridine-5'-Diphosphate-N-Acetyl-Alpha-D-Glucosamine → H+ + Uridine Diphosphate + N-Acetyl-D-Mannosamine | endoplasmic_reticulum | 3.2.1.183, 5.1.3.14, 5.1.3.7 | Gne | -
Glycolysis / Glyconeogenesis EC:2.7.1.1 | Iinosine-5'-Triphosphate + D-Glucosamine → H+ + Inosine-5'-Diphosphate + D-Glucosamine-6-Phosphate | cytoplasm | 2.7.1.1 | Hk1 or Hk2 or Hk3 | -
Glycolysis / Glyconeogenesis EC:2.7.1.1 | Deoxyadenosine Triphosphate + D-Glucosamine → H+ + D-Glucosamine-6-Phosphate + Deoxyadenosine Diphosphate | cytoplasm | 2.7.1.1 | Hk1 or Hk2 or Hk3 | -
GDP-L-fucose:NADP+ 4-oxidoreductase (3,5-epimerizing) Fructose and mannose metabolism EC:1.1.1.271 | H+ + NADH + Guanosine-5'-Diphosphate-4-Dehydro-6-Deoxy-Alpha-D-Mannose → NAD+ + Guanosine-5'-Diphosphate-L-Fucose | cytoplasm | 1.1.1.271 | Gfus | -
UDP-D-Glucuronate Carboxy-Lyase (UDP-D-Xylose-Forming) | H+ + Uridine-5'-Diphosphate-Glucuronate → CO2 + Uridine-5'-Diphosphate-Alpha-D-Xylose | endoplasmic_reticulum | - | Uxs1 | -